allOutput (diCenzo-GC/S_meliloti_pSymA_swapping): Thiamine metabolism
Organism: an organism or community that the file does not name
7 reactions and 9 genes.
The model file names no subsystems; reactions are grouped by the subsystem or pathway that their identifiers have in BiGG, VMH, KEGG or MetaCyc, so a group may be only a fragment of its pathway.

1. ATP:thiamin pyrophosphotransferase (rxn00440_c0), EC 2.7.6.2
   ATP + Thiamin <=> TPP + AMP  (cytosol)
   Genes: Annotated_BL225C.CDS.10157

2. ATP:4-amino-5-hydroxymethyl-2-methylpyrimidine 5-phosphotransferase (rxn02484_c0), EC 2.7.1.49
   ATP + Toxopyrimidine <=> ADP + 4-Amino-5-phosphomethyl-2-methylpyrimidine  (cytosol)
   Genes: Annotated_BL225C.CDS.12312

3. ATP:4-amino-2-methyl-5-phosphomethylpyrimidine phosphotransferase (rxn03108_c0), EC 2.7.4.7
   ATP + 4-Amino-5-phosphomethyl-2-methylpyrimidine <=> ADP + 4-Amino-2-methyl-5-diphosphomethylpyrimidine  (cytosol)
   Genes: Annotated_BL225C.CDS.12312

4. 2-Methyl-4-amino-5-hydroxymethylpyrimidine-diphosphate:4-methyl-5- (rxn02305_c0), EC 2.5.1.3
   H+ + 4-Methyl-5--2-phosphoethyl-thiazole + 4-Amino-2-methyl-5-diphosphomethylpyrimidine <=> PPi + Thiamine phosphate  (cytosol)
   Genes: Annotated_BL225C.CDS.9744 or Annotated_BL225C.CDS.13410

5. ATP:thiamin-phosphate phosphotransferase (rxn00438_c0), EC 2.7.4.16
   ATP + Thiamine phosphate => TPP + ADP  (cytosol)
   Genes: unknown gene

6. 1-Deoxy-D-xylulose-5-phosphate pyruvate-lyase (carboxylating) (rxn03909_c0), EC 2.2.1.7
   H+ + Pyruvate + Glyceraldehyde3-phosphate => CO2 + 1-deoxy-D-xylulose5-phosphate  (cytosol)
   Genes: Annotated_BL225C.CDS.7637

7. glycine oxidase (rxn07295_c0), EC 1.4.3.19
   Glycine => 3 H+ + Iminoglycine  (cytosol)
   Genes: (Annotated_BL225C.CDS.12230 or Annotated_BL225C.CDS.13413) or (Annotated_BL225C.CDS.10779 or Annotated_BL225C.CDS.3961)